filtered-Reactions.tbl (DriesClose/Validation-PaRMMoSaHN): dTDP-4-O-demethyl-beta-L-noviose biosynthesis
Organism: an organism or community that the file does not name
3 reactions and 5 genes.

reaction | equation | compartment | EC | gene rule | PMID
rxn01675_c0: dTTP:alpha-D-glucose-1-phosphate thymidylyltransferase | Glucose-1-phosphate + TTP <=> PPi + dTDPglucose | cytosol | 2.7.7.24 | EGBHEG_04220 or EGBHEG_07315 | -
rxn01997_c0: dTDPglucose 4,6-hydro-lyase | dTDPglucose => H2O + dTDP-4-oxo-6-deoxy-D-glucose | cytosol | 4.2.1.46 | EGBHEG_04205 or EGBHEG_07325 | -
rxn02000_c0: dTDP-4-dehydro-6-deoxy-D-glucose 3,5-epimerase | dTDP-4-oxo-6-deoxy-D-glucose <=> dTDP-4-oxo-L-rhamnose | cytosol | 5.1.3.13 | EGBHEG_07320 | -

Genes: EGBHEG_04220, EGBHEG_07315, EGBHEG_04205, EGBHEG_07325, EGBHEG_07320